Cardiolipin Biosynthesis CL(i-13:0/i-21:0/i-18:0/i-22:0) (SMP0060072, PW061019)

Organism: Homo sapiens
Category: Disease

Summary:
Cardiolipin (CL) is an important component of the inner mitochondrial membrane where it constitutes about 20% of the total lipid composition. It is essential for the optimal function of numerous enzymes that are involved in mitochondrial energy metabolism. (Wikipedia) Cardiolipin biosynthesis occurs mainly in the mitochondria, but there also exists an alternative synthesis route for CDP-diacylglycerol that takes place in the endoplasmic reticulum. This second route may supplement this pathway. All membrane-localized enzymes are coloured dark green in the image. First, dihydroxyacetone phosphate (or glycerone phosphate) from glycolysis is used by the cytosolic enzyme glycerol-3-phosphate dehydrogenase [NAD(+)] to synthesize sn-glycerol 3-phosphate. Second, the mitochondrial outer membrane enzyme glycerol-3-phosphate acyltransferase esterifies an acyl-group to the sn-1 position of sn-glycerol 3-phosphate to form 1-acyl-sn-glycerol 3-phosphate (lysophosphatidic acid or LPA). Third, the enzyme 1-acyl-sn-glycerol-3-phosphate acyltransferase converts LPA into phosphatidic acid (PA or 1,2-diacyl-sn-glycerol 3-phosphate) by esterifying an acyl-group to the sn-2 position of the glycerol backbone. PA is then transferred to the inner mitochondrial membrane to continue cardiolipin synthesis. Fourth, magnesium-dependent phosphatidate cytidylyltransferase catalyzes the conversion of PA into CDP-diacylglycerol. Fifth, CDP-diacylglycerol--glycerol-3-phosphate 3-phosphatidyltransferase synthesizes phosphatidylglycerophosphate (PGP). Sixth, phosphatidylglycerophosphatase and protein-tyrosine phosphatase dephosphorylates PGP to form phosphatidylglycerol (PG). Last, cardiolipin synthase catalyzes the synthesis of cardiolipin by transferring a phosphatidyl group from a second CDP-diacylglycerol to PG. It requires a divalent metal cation cofactor. Newly synthesized cardiolipins undergo remodeling, a process carried out by the enzyme tafazzin. A mutated tafazzin gene disrupts this post-synthetic remodeling and causes Barth syndrome (BTHS), an X-linked human disease (PMID: 16973164). BTHS patients seem to lack acyl specificity and consequently, many potential cardiolipin species can exist (PMID: 16226238).

Reactions:
1. NADH + Dihydroxyacetone phosphate + Hydrogen Ion => NAD + Glycerol 3-phosphate; enzyme: Glycerol-3-phosphate dehydrogenase [NAD(+)], cytoplasmic (GPD1)
2. Isotridecanoyl-CoA + Glycerol 3-phosphate => Coenzyme A + LPA(i-13:0/0:0); enzyme: Glycerol-3-phosphate acyltransferase 1, mitochondrial (GPAM)
3. LPA(i-13:0/0:0) + Isoheneicosanoyl-CoA => Coenzyme A + PA(i-13:0/i-21:0); enzyme: 1-acyl-sn-glycerol-3-phosphate acyltransferase epsilon (AGPAT5)
4. Cytidine triphosphate + PA(i-13:0/i-21:0) => CDP-DG(i-13:0/i-21:0) + Pyrophosphate; enzyme: Phosphatidate cytidylyltransferase 2 (CDS2); EC 2.7.7.41
5. CDP-DG(i-13:0/i-21:0) + Glycerol 3-phosphate => Cytidine monophosphate + PGP(i-13:0/i-21:0); enzyme: CDP-diacylglycerol--glycerol-3-phosphate 3-phosphatidyltransferase, mitochondrial (PGS1); EC 2.7.8.5
6. PGP(i-13:0/i-21:0) + Water => PG(i-13:0/i-21:0) + Phosphate; enzyme: Phosphatidylglycerophosphatase and protein-tyrosine phosphatase 1 (PTPMT1)
7. CDP-DG(i-18:0/i-22:0) + PG(i-13:0/i-21:0) => Cytidine monophosphate + CL(i-13:0/i-21:0/i-18:0/i-22:0); enzyme: Cardiolipin synthase (CRLS1)

Linked pathways:
Glycolysis via Dihydroxyacetone phosphate

Proteins:
Phosphatidate cytidylyltransferase 2 (CDS2, O95674); Cardiolipin synthase (CRLS1, Q9UJA2); CDP-diacylglycerol--glycerol-3-phosphate 3-phosphatidyltransferase, mitochondrial (PGS1, Q32NB8); Glycerol-3-phosphate acyltransferase 1, mitochondrial (GPAM, Q9HCL2); Glycerol-3-phosphate dehydrogenase [NAD(+)], cytoplasmic (GPD1, P21695); Phosphatidylglycerophosphatase and protein-tyrosine phosphatase 1 (PTPMT1, Q8WUK0); 1-acyl-sn-glycerol-3-phosphate acyltransferase epsilon (AGPAT5, Q9NUQ2)

Metabolites:
CDP-DG(i-13:0/i-21:0); CDP-DG(i-18:0/i-22:0); CL(i-13:0/i-21:0/i-18:0/i-22:0); Coenzyme A; Cytidine monophosphate; Cytidine triphosphate; Dihydroxyacetone phosphate; Glycerol 3-phosphate; Hydrogen Ion; Isoheneicosanoyl-CoA; Isotridecanoyl-CoA; LPA(i-13:0/0:0); NAD; NADH; PA(i-13:0/i-21:0); PG(i-13:0/i-21:0); PGP(i-13:0/i-21:0); Phosphate; Pyrophosphate; Water

References:
PMID 16678169, PMID 21173190, PMID 22409430, PMID 18238778, PMID 16460752, PMID 24549054, PMID 7772607, PMID 14702039, PMID 17974005